Glycolysis/Gluconeogenesis in an organism or community that the file does not name
Subsystem of iDT1294 (zoey-rw/soil_microbe_GEMs), a genome-scale metabolic model of an organism or community that the file does not name. It holds 32 reactions and 36 genes.

1. Phosphoglycerate mutase, EC 5.4.2.1, 5.4.2.11, 5.4.2.12
   D-Glycerate 2-phosphate <=> 3-Phospho-D-glycerate  (unknown)
   Genes: RPE_RS22930 or RPE_RS01715

2. Phosphoglycerate kinase, EC 2.7.2.3
   3-Phospho-D-glycerate + ATP <=> 3-Phospho-D-glyceroyl phosphate + ADP  (unknown)
   Genes: RPE_RS23605

3. Glyceraldehyde-3-phosphate dehydrogenase (NAD(P)+) (phosphorylating), EC 1.2.1.13, 1.2.1.59
   3-Phospho-D-glyceroyl phosphate + H+ + NADPH => Phosphate + Glyceraldehyde 3-phosphate + NADP+  (unknown)
   Genes: RPE_RS23620

4. Fructose-bisphosphate aldolase, EC 4.1.2.13
   D-Fructose 1,6-bisphosphate <=> Dihydroxyacetone phosphate + Glyceraldehyde 3-phosphate  (unknown)
   Genes: RPE_RS13465

5. Triose-phosphate isomerase, EC 5.3.1.1
   Dihydroxyacetone phosphate <=> Glyceraldehyde 3-phosphate  (unknown)
   Genes: RPE_RS13005

6. Glyceraldehyde-3-phosphate dehydrogenase, EC 1.2.1.12, 1.2.1.59
   Phosphate + NAD+ + Glyceraldehyde 3-phosphate => 3-Phospho-D-glyceroyl phosphate + NADH + H+  (unknown)
   Genes: RPE_RS23620

7. Phosphoglycerate kinase
   3-Phospho-D-glyceroyl phosphate + ADP <=> 3-Phospho-D-glycerate + ATP  (unknown)
   Genes: RPE_RS23605

8. Acylphosphatase, EC 3.6.1.7
   3-Phospho-D-glyceroyl phosphate + H2O => Phosphate + H+ + 3-Phospho-D-glycerate  (unknown)

9. Alcohol dehydrogenase (glycerol/NADPH utilizing)
   D-Glyceraldehyde + H2O + NADP+ <=> 2 H+ + (R)-Glycerate + NADPH  (unknown)
   Genes: RPE_RS10455

10. Enolase, EC 4.2.1.11
   D-Glycerate 2-phosphate <=> Phosphoenolpyruvate + H2O  (unknown)
   Genes: RPE_RS13075

11. Pyruvate kinase, EC 2.7.1.40
   Phosphoenolpyruvate + ADP + H+ => Pyruvate + ATP  (unknown)
   Genes: RPE_RS20540 or RPE_RS15350

12. Pyruvate dehydrogenase, EC 1.2.1, 1.2.1.51, 1.2.4.1
   CoA + Pyruvate + NAD+ => CO2 + NADH + Acetyl-CoA  (unknown)
   Genes: RPE_RS13110 and RPE_RS13120 and RPE_RS13130 and RPE_RS13100

13. Pyruvate dehydrogenase (dihydrolipoamide) reversible, EC 2.3.1.12, 2.3.1.168
   CoA + S-Acetyldihydrolipoamide <=> Acetyl-CoA + Dihydrolipoamide  (unknown)
   Genes: RPE_RS13120

14. Pyruvate dehydrogenase (lipoamide), EC 1.2.4.1
   Pyruvate + H+ + Lipoamide => CO2 + S-Acetyldihydrolipoamide  (unknown)
   Genes: RPE_RS13110

15. Pyruvate kinase(5), EC 2.7.1.40
   Phosphoenolpyruvate + H+ + IDP => Pyruvate + ITP  (unknown)
   Genes: RPE_RS20540

16. Glucose-1-phosphatase, EC 3.1.3.10
   H2O + D-Glucose 1-phosphate => Phosphate + D-Glucose  (unknown)
   Genes: RPE_RS00160

17. Glucose-6-phosphate isomerase, EC 5.3.1.9
   D-Glucose 6-phosphate <=> D-Fructose 6-phosphate  (unknown)
   Genes: RPE_RS18560

18. Phosphofructokinase, EC 2.7.1.11
   D-Fructose 6-phosphate + ATP => D-Fructose 1,6-bisphosphate + ADP + H+  (unknown)
   Genes: RPE_RS03850

19. Fructose-bisphosphatase, EC 3.1.3.11
   D-Fructose 1,6-bisphosphate + H2O => Phosphate + D-Fructose 6-phosphate  (unknown)
   Genes: RPE_RS14755

20. Hexokinase (D-glucose:ATP), EC 2.7.1.1, 2.7.1.2
   D-Glucose + ATP => ADP + H+ + D-Glucose 6-phosphate  (unknown)
   Genes: RPE_RS23070

21. Glucose-6-phosphate phosphatase, EC 3.1.3.58, 3.1.3.9
   H2O + D-Glucose 6-phosphate => Phosphate + D-Glucose  (unknown)
   Genes: RPE_RS18585 or RPE_RS01045 or RPE_RS13475 or RPE_RS20910

22. Glucokinase
   D-Glucose + ATP => ADP + H+ + Beta D glucose 6 phosphate  (unknown)
   Genes: RPE_RS23070

23. Beta-D-Glucose-6-phosphate NADP+ 1-oxoreductase, EC 1.1.1.363, 1.1.1.49
   NADP+ + Beta D glucose 6 phosphate => H+ + NADPH + 6-phospho-D-glucono-1,5-lactone  (unknown)
   Genes: RPE_RS18570

24. Glucose-1-phosphate adenylyltransferase, EC 2.7.7.27
   D-Glucose 1-phosphate + H+ + ATP => Diphosphate + ADPglucose  (unknown)
   Genes: RPE_RS04030

25. Glycogen synthase (ADPGlc), EC 2.4.1.21
   ADPglucose => ADP + H+ + Glycogen C6H10O5  (unknown)
   Genes: RPE_RS04025

26. 1,4-alpha-glucan branching enzyme (glycogen -> bglycogen), EC 2.4.1.18
   Glycogen C6H10O5 => Branching glycogen  (unknown)
   Genes: RPE_RS18610

27. Glycogen phosphorylase, EC 2.4.1.1
   Phosphate + Branching glycogen => D-Glucose 1-phosphate  (unknown)
   Genes: RPE_RS24110 or RPE_RS18610

28. Glucose-1-phosphatase, EC 3.1.3.10
   D-Glucose 1-phosphate + H2O => Phosphate + D-Glucose  (unknown)
   Genes: RPE_RS01045 or RPE_RS13475 or RPE_RS20910 or RPE_RS25100

29. Glycogen debranching enzyme (bglycogen -> glycogen), EC 2.4.1.18
   Branching glycogen => Glycogen C6H10O5  (unknown)
   Genes: RPE_RS18610

30. Glycogen phosphorylase
   Phosphate + Glycogen C6H10O5 => D-Glucose 1-phosphate  (unknown)
   Genes: RPE_RS24110 or RPE_RS18610

31. Alcohol dehydrogenase (ethanol, NADP), EC 1.1.1.1, 1.1.1.184, 1.1.1.2
   NADP+ + Ethanol <=> Acetaldehyde + H+ + NADPH  (unknown)
   Genes: RPE_RS02930 or RPE_RS03040 or RPE_RS06215 or RPE_RS10125 or RPE_RS16545

32. Alcohol dehydrogenase  reverse rxn  acetaldehyde   ethanol, EC 1.1.1.1, 1.1.1.71
   Acetaldehyde + NADH + H+ => NAD+ + Ethanol  (unknown)
   Genes: RPE_RS06215 or RPE_RS14065 or RPE_RS16545 or RPE_RS21985